# Pentose and glucuronate interconversions - Klebsiella pneumoniae subsp. pneumoniae KPNIH31
KEGG pathway kpy00040
Organism: Klebsiella pneumoniae subsp. pneumoniae KPNIH31 (Prokaryotes > Bacteria > Enterobacteria > Klebsiella)
Genes are placed on KEGG's reference pathway by orthology. The organism may not use every step.
Class: Metabolism > Carbohydrate metabolism

Glucuronate degradation, glucuronate => pyruvate + glyceraldehyde-3P (module M00061, complete in this genome):
1. D-Glucuronate <=> D-Fructuronate (R01482, EC 5.3.1.12). Catalysed by glucuronate isomerase: KPNIH31_22625.
2. D-Fructuronate <=> D-Mannonate. D-Mannonate + NAD+ <=> D-Fructuronate + NADH + H+ (R02454, EC 1.1.1.57). Catalysed by fructuronate reductase: KPNIH31_12030.
3. D-Mannonate <=> 2-Dehydro-3-deoxy-D-gluconate. D-Mannonate <=> 2-Dehydro-3-deoxy-D-gluconate + H2O (R05606, EC 4.2.1.8). Catalysed by mannonate dehydratase: KPNIH31_17470, KPNIH31_23085.
4. 2-Dehydro-3-deoxy-D-gluconate <=> 2-Dehydro-3-deoxy-6-phospho-D-gluconate. ATP + 2-Dehydro-3-deoxy-D-gluconate <=> ADP + 2-Dehydro-3-deoxy-6-phospho-D-gluconate (R01541, EC 2.7.1.45). Catalysed by 2-dehydro-3-deoxygluconokinase: KPNIH31_24425, KPNIH31_24625.
5. 2-Dehydro-3-deoxy-6-phospho-D-gluconate <=> Pyruvate + D-Glyceraldehyde 3-phosphate. 2-Dehydro-3-deoxy-6-phospho-D-gluconate <=> D-Glyceraldehyde 3-phosphate + Pyruvate (R05605, EC 4.1.2.14). Catalysed by 2-dehydro-3-deoxyphosphogluconate aldolase / (4S)-4-hydroxy-2-oxoglutarate aldolase: KPNIH31_16240.

Galacturonate degradation, bacteria, galacturonate => pyruvate + glyceraldehyde-3P (module M00631, complete in this genome):
1. D-Galacturonate <=> D-Tagaturonate (R01983, EC 5.3.1.12). Catalysed by glucuronate isomerase: KPNIH31_22625.
2. D-Tagaturonate => D-Altronate. D-Altronate + NAD+ <=> D-Tagaturonate + NADH + H+ (R02555, EC 1.1.1.58). Catalysed by tagaturonate reductase: KPNIH31_12365.
3. D-Altronate => 2-Dehydro-3-deoxy-D-gluconate. D-Altronate <=> 2-Dehydro-3-deoxy-D-gluconate + H2O (R01540, EC 4.2.1.7). Catalysed by altronate hydrolase: KPNIH31_22620.
4. 2-Dehydro-3-deoxy-D-gluconate <=> 2-Dehydro-3-deoxy-6-phospho-D-gluconate. Reaction R01541 (KPNIH31_24425, KPNIH31_24625), as in step 4 of module M00061.
5. 2-Dehydro-3-deoxy-6-phospho-D-gluconate <=> Pyruvate + D-Glyceraldehyde 3-phosphate. Reaction R05605 (KPNIH31_16240), as in step 5 of module M00061.

Further reactions:
UDP-glucose <=> UDP-glucuronate. UDP-glucose + H2O + 2 NAD+ <=> UDP-glucuronate + 2 NADH + 2 H+ (R00286, EC 1.1.1.22). Catalysed by UDPglucose 6-dehydrogenase: KPNIH31_16965.
D-Xylulose <=> D-Xylulose 5-phosphate. ATP + D-Xylulose <=> ADP + D-Xylulose 5-phosphate (R01639, EC 2.7.1.17). Catalysed by xylulokinase: KPNIH31_17145, KPNIH31_24700.
Pectin => Pectate. Pectin + n H2O <=> n Methanol + Pectate (R02362, EC 3.1.1.11). Catalysed by pectinesterase: KPNIH31_08215.
D-Glucose 1-phosphate => UDP-glucose. UTP + D-Glucose 1-phosphate <=> Diphosphate + UDP-glucose (R00289, EC 2.7.7.9). Catalysed by UTP--glucose-1-phosphate uridylyltransferase: KPNIH31_15445, KPNIH31_17035.
L-Gulonate <=> D-Fructuronate. L-Gulonate + NAD+ <=> D-Fructuronate + NADH + H+ (R10848, EC 1.1.1.380). Catalysed by L-gulonate 5-dehydrogenase: KPNIH31_23095.
3-Dehydro-L-gulonate => 3-Dehydro-L-gulonate 6-phosphate. 3-Dehydro-L-gulonate + ATP <=> 3-Dehydro-L-gulonate 6-phosphate + ADP (R07127, EC 2.7.1.53). Catalysed by L-xylulokinase: KPNIH31_02820.
3-Dehydro-L-gulonate 6-phosphate => L-Xylulose 5-phosphate. 3-Dehydro-L-gulonate 6-phosphate + H+ <=> L-Xylulose 5-phosphate + CO2 (R07125, EC 4.1.1.85). Catalysed by 3-dehydro-L-gulonate-6-phosphate decarboxylase: ulaD (KPNIH31_02400).
L-Xylulose <=> L-Xylulose 5-phosphate. ATP + L-Xylulose <=> ADP + L-Xylulose 5-phosphate (R01901, EC 2.7.1.53). Catalysed by L-xylulokinase: KPNIH31_02820.
L-Xylulose <=> L-Xylulose 1-phosphate. ATP + L-Xylulose <=> ADP + L-Xylulose 1-phosphate (R01902, EC 2.7.1.5). Catalysed by rhamnulokinase: KPNIH31_00345.
L-Xylulose 1-phosphate <=> Glycerone phosphate + Glycolaldehyde (R01785, EC 4.1.2.19). Catalysed by rhamnulose-1-phosphate aldolase: KPNIH31_00335.
2,5-Dioxopentanoate => 2-Oxoglutarate. 2,5-Dioxopentanoate + NADP+ + H2O <=> 2-Oxoglutarate + NADPH + H+ (R00264, EC 1.2.1.26). Catalysed by 2,5-dioxopentanoate dehydrogenase: KPNIH31_04595.
D-Xylose <=> D-Xylulose (R01432, EC 5.3.1.5). Catalysed by xylose isomerase: KPNIH31_05035, KPNIH31_24705.
4-(4-Deoxy-alpha-D-gluc-4-enuronosyl)-D-galacturonate => 5-Dehydro-4-deoxy-D-glucuronate. 4-(4-Deoxy-alpha-D-gluc-4-enuronosyl)-D-galacturonate <=> 2 5-Dehydro-4-deoxy-D-glucuronate (R04382, EC 4.2.2.6). Catalysed by oligogalacturonide lyase: KPNIH31_21060.
Digalacturonate => 4-Deoxy-L-threo-hex-4-enopyranuronate. Digalacturonate <=> 4-Deoxy-L-threo-hex-4-enopyranuronate + D-Galacturonate (R13198, EC 4.2.2.6). Catalysed by oligogalacturonide lyase: KPNIH31_21060.
4-Deoxy-L-threo-hex-4-enopyranuronate <=> 5-Dehydro-4-deoxy-D-glucuronate (R13196, EC 4.2.99.25). Catalysed by unsaturated pyranuronate lyase: KPNIH31_20995.
2-Dehydro-3-deoxy-D-gluconate <=> (4S)-4,6-Dihydroxy-2,5-dioxohexanoate. 2-Dehydro-3-deoxy-D-gluconate + NAD+ <=> (4S)-4,6-Dihydroxy-2,5-dioxohexanoate + NADH + H+ (R01542, EC 1.1.1.127). Catalysed by 2-dehydro-3-deoxy-D-gluconate 5-dehydrogenase: KPNIH31_10545, KPNIH31_21050.
D-Ribulose 5-phosphate <=> D-Xylulose 5-phosphate (R01529, EC 5.1.3.1). Catalysed by ribulose-phosphate 3-epimerase: KPNIH31_23805.
D-Arabinose <=> D-Ribulose (R01577, EC 5.3.1.3). Catalysed by L-fucose/D-arabinose isomerase: fucI (KPNIH31_20545).
D-Ribulose <=> D-Ribulose 5-phosphate. ATP + D-Ribulose <=> ADP + D-Ribulose 5-phosphate (R01526, EC 2.7.1.16, 2.7.1.47). Catalysed by L-ribulokinase: KPNIH31_03895; D-ribulokinase: KPNIH31_17170.
D-Ribulose => D-Ribulose 1-phosphate. ATP + D-Ribulose <=> ADP + D-Ribulose 1-phosphate (R12695, EC 2.7.1.51). Catalysed by L-fuculokinase: KPNIH31_20550.
D-Ribulose 1-phosphate <=> Glycerone phosphate + Glycolaldehyde (R12696, EC 4.1.2.17). Catalysed by L-fuculose-phosphate aldolase: KPNIH31_20530.
L-Arabinose <=> L-Ribulose (R01761, EC 5.3.1.4). Catalysed by L-arabinose isomerase: KPNIH31_03900.
L-Ribulose <=> L-Ribulose 5-phosphate. ATP + L-Ribulose <=> ADP + L-Ribulose 5-phosphate (R02439, EC 2.7.1.16). Catalysed by L-ribulokinase: KPNIH31_03895.
L-Ribulose 5-phosphate <=> L-Xylulose 5-phosphate (R03244, EC 5.1.3.22). Catalysed by L-ribulose-5-phosphate 3-epimerase: KPNIH31_02405.
L-Ribulose 5-phosphate <=> D-Xylulose 5-phosphate (R05850, EC 5.1.3.4). Catalysed by L-ribulose-5-phosphate 4-epimerase: araD (KPNIH31_02410), araD (KPNIH31_03905).
Ribitol <=> D-Ribulose. Ribitol + NAD+ <=> D-Ribulose + NADH + H+ (R01895, EC 1.1.1.56). Catalysed by ribitol 2-dehydrogenase: KPNIH31_17165.
D-Arabitol <=> D-Xylulose. D-Arabitol + NAD+ <=> D-Xylulose + NADH + H+ (R05604, EC 1.1.1.11). Catalysed by D-arabinitol 4-dehydrogenase: KPNIH31_17150.

Compounds on the reference map, across all species:
Pyruvate; 2-Oxoglutarate; UDP-glucose; D-Glucose 1-phosphate; Glycerone phosphate; Glycerol; UDP-glucuronate; D-Xylose; D-Glucuronate; D-Ribulose 5-phosphate; 2-Dehydro-3-deoxy-D-gluconate; D-Arabinose; D-Xylulose 5-phosphate; L-Arabinose; Glycolaldehyde; D-Ribulose; D-Xylulose; L-Xylulose; D-Galacturonate; Xylitol; 2,5-Dioxopentanoate; Pectate; Ribitol; D-Lyxose; D-Xylonate; L-Ribulose; D-Mannonate; L-Arabitol; D-Tagaturonate; 3-Dehydro-L-gulonate; Pectin; CDP-ribitol; L-Gulonate; D-Altronate; D-Fructuronate; D-Ribitol 5-phosphate; L-Ribulose 5-phosphate; L-Lyxose; D-Arabitol; D-Xylonolactone; Digalacturonate; L-Glyceraldehyde; D-Xylono-1,4-lactone; beta-D-Glucuronoside; L-Xylulose 5-phosphate; 2-Dehydro-3-deoxy-D-xylonate; 5-Dehydro-4-deoxy-D-glucuronate; (4S)-4,6-Dihydroxy-2,5-dioxohexanoate; (4R,5S)-4,5,6-Trihydroxy-2,3-dioxohexanoate; D-Glucuronate 1-phosphate; L-Xylonate; L-Lyxonate; 4-(4-Deoxy-alpha-D-gluc-4-enuronosyl)-D-galacturonate; L-Xylulose 1-phosphate; 3-Dehydro-L-gulonate 6-phosphate; L-Galactonate; 2-Dehydro-3-deoxy-L-galactonate; D-Ribulose 1-phosphate; 4-Deoxy-L-threo-hex-4-enopyranuronate

Modules complete in this genome:
Glucuronate degradation, glucuronate => pyruvate + glyceraldehyde-3P (M00061)
Galacturonate degradation, bacteria, galacturonate => pyruvate + glyceraldehyde-3P (M00631)

Related pathways:
Glycolysis / Gluconeogenesis; Citrate cycle (TCA cycle); Pentose phosphate pathway; Galactose metabolism; Ascorbate and aldarate metabolism; Starch and sucrose metabolism; Amino sugar and nucleotide sugar metabolism; Glycerolipid metabolism; Inositol phosphate metabolism; Riboflavin metabolism
